Nucleotides and nucleic acids in Cutibacterium granulosum DSM 20700
Subsystem of EMBL GEMs Cutibacterium granulosum DSM 20700, a genome-scale metabolic model of Cutibacterium granulosum DSM 20700. It holds 5 reactions and 1 gene.
The model file names no subsystems; reactions are grouped by the subsystem or pathway that their identifiers have in BiGG, VMH, KEGG or MetaCyc, so a group may be only a fragment of its pathway.

reaction | equation | compartment | EC | gene rule | PMID
3  nucleotidase  3  AMP | H2O + 3'-AMP -> Adenosine + Phosphate | cytosol | 3.1.3.6 | WP_021104879.1 | -
3  nucleotidase  3  UMP | H2O + 3'-UMP -> Phosphate + Uridine | cytosol | 3.1.3.6 | WP_021104879.1 | -
3  nucleotidase  3  cMP | H2O + 3'-cmp -> Cytidine + Phosphate | cytosol | 3.1.3.6 | WP_021104879.1 | -
3  nucleotidase  guanosine 3  phosphate | H2O + 3'-GMP -> Guanosine + Phosphate | cytosol | 3.1.3.6 | WP_021104879.1 | -
Deoxycytidine kinase | ATP + Deoxycytidine -> ADP + DCMP + H+ | cytosol | 2.7.1.145, 2.7.1.213, 2.7.1.74 | - | -